One subsystem of Snodgrassella_alvi_wkB2GF (mSoraya/microbial_interactions), a genome-scale metabolic model of Snodgrassella alvi wkB2: 36 reactions and 18 genes.
The model file names no subsystems; reactions are grouped by the subsystem or pathway that their identifiers have in BiGG, VMH, KEGG or MetaCyc, so a group may be only a fragment of its pathway.

- 4-Aminobutanoate [extracellular space] + H+ [extracellular space] ⇌ 4-Aminobutanoate [cytosol] + H+ [cytosol]. 4 aminobutyrate reversible transport in via proton symport, encoded by WP_080690480.1.
- Acetoacetate [extracellular space] + H+ [extracellular space] ⇌ Acetoacetate [cytosol] + H+ [cytosol]. Acetoacetate transport via proton symport, encoded by SALWKB2_RS08830 [WP_025331312_1].
- Acetaldehyde [extracellular space] ⇌ Acetaldehyde [cytosol]. Acetaldehyde reversible transport, spontaneous (no gene).
- 2-Oxoglutarate [extracellular space] + H+ [extracellular space] ⇌ 2-Oxoglutarate [cytosol] + H+ [cytosol]. 2 oxoglutarate reversible transport via symport, encoded by SALWKB2_RS01640 [WP_025329952_1].
- L-Alanine [extracellular space] + H+ [extracellular space] ⇌ L-Alanine [cytosol] + H+ [cytosol]. L alanine reversible transport via proton symport, encoded by SALWKB2_RS10300 [WP_025331594_1].
- L-Aspartate [extracellular space] + 2 H+ [extracellular space] → L-Aspartate [cytosol] + 2 H+ [cytosol]. Aspartate transport via proton symport (2 H), encoded by SALWKB2_RS09015 [WP_025331347_1].
- Butyrate (n-C4:0) [extracellular space] + H+ [extracellular space] ⇌ Butyrate (n-C4:0) [cytosol] + H+ [cytosol]. Butyrate transport via proton symport, reversible, encoded by SALWKB2_RS08830 [WP_025331312_1].
- Benzoate [extracellular space] ⇌ Benzoate [cytosol]. Benzoate transport (diffusion), spontaneous (no gene).
- CO2 [extracellular space] ⇌ CO2 [cytosol]. CO2 transporter via diffusion, spontaneous (no gene).
- H+ [extracellular space] + D-Lactate [extracellular space] ⇌ H+ [cytosol] + D-Lactate [cytosol]. D lactate transport via proton symport, encoded by SALWKB2_RS03240 [WP_025330253_1].
- Ethanolamine [extracellular space] ⇌ Ethanolamine [cytosol]. Ethanolamine transport via diffusion  extracellular, no gene assigned.
- Fumarate [extracellular space] + 2 H+ [extracellular space] → Fumarate [cytosol] + 2 H+ [cytosol]. Fumarate transport via proton symport (2 H), encoded by SALWKB2_RS09015 [WP_025331347_1].
- Glycolate [extracellular space] + H+ [extracellular space] ⇌ Glycolate [cytosol] + H+ [cytosol]. Glycolate transport via proton symport, reversible, encoded by SALWKB2_RS03240 [WP_025330253_1].
- Glycine [extracellular space] + H+ [extracellular space] ⇌ Glycine [cytosol] + H+ [cytosol]. Glycine reversible transport via proton symport, encoded by SALWKB2_RS10300 [WP_025331594_1].
- Guanine [extracellular space] + H+ [extracellular space] → Guanine [cytosol] + H+ [cytosol]. Guanine reversible transport via proton symport, encoded by SALWKB2_RS10750 [WP_025331682_1].
- H2O [extracellular space] ⇌ H2O [cytosol]. H2O transport via diffusion, spontaneous (no gene).
- Hydrogen sulfide [extracellular space] ⇌ Hydrogen sulfide [cytosol]. H2St, spontaneous (no gene).
- H+ [extracellular space] + Hypoxanthine [extracellular space] → H+ [cytosol] + Hypoxanthine [cytosol]. Hypoxanthine reversible transport via proton symport, encoded by SALWKB2_RS10750 [WP_025331682_1].
- H+ [extracellular space] + Potassium [extracellular space] → H+ [cytosol] + Potassium [cytosol]. Potassium reversible transport  via proton symport, encoded by WP_025330265.1 or SALWKB2_RS06500 [WP_025330868_1].
- H+ [extracellular space] + L-Lactate [extracellular space] ⇌ H+ [cytosol] + L-Lactate [cytosol]. L lactate reversible transport via proton symport, encoded by SALWKB2_RS01915 [WP_025330002_1] or SALWKB2_RS03240 [WP_025330253_1].
- H+ [extracellular space] + L-Lysine [extracellular space] → H+ [cytosol] + L-Lysine [cytosol]. L lysine reversible transport via proton symport, encoded by WP_025331465.1.
- 2 H+ [extracellular space] + L-Malate [extracellular space] → 2 H+ [cytosol] + L-Malate [cytosol]. Malate transport via proton symport (2 H), encoded by SALWKB2_RS09015 [WP_025331347_1].
- Ammonium [extracellular space] ⇌ Ammonium [cytosol]. Ammonia reversible transport, spontaneous (no gene).
- Nitric oxide [extracellular space] ⇌ Nitric oxide [cytosol]. NO transport (diffusion), no gene assigned.
- O2 [extracellular space] ⇌ O2 [cytosol]. O2 transport  diffusion, spontaneous (no gene).
- H+ [extracellular space] + Phosphate [extracellular space] ⇌ H+ [cytosol] + Phosphate [cytosol]. Phosphate reversible transport via symport, encoded by SALWKB2_RS03245 [WP_025330254_1].
- H+ [extracellular space] + L-Proline [extracellular space] ⇌ H+ [cytosol] + L-Proline [cytosol]. L proline reversible transport via proton symport, encoded by SALWKB2_RS03650 [WP_025330328_1] or proP [WP_080690424_1].
- Sodium [extracellular space] + L-Proline [extracellular space] → Sodium [cytosol] + L-Proline [cytosol]. Na+/Proline-L symporter, encoded by WP_038648831.1.
- Pyridoxine [extracellular space] ⇌ Pyridoxine [cytosol]. Pyridoxine transport via diffusion, no gene assigned.
- H+ [extracellular space] + Pyruvate [extracellular space] ⇌ H+ [cytosol] + Pyruvate [cytosol]. Pyruvate transport in via proton symport, encoded by SALWKB2_RS01915 [WP_025330002_1].
- Sodium [extracellular space] + L-Serine [extracellular space] → Sodium [cytosol] + L-Serine [cytosol]. L-serine via sodium symport, encoded by sstT [WP_025331653_1].
- Spermidine [cytosol] + H+ [extracellular space] → H+ [cytosol] + Spermidine [extracellular space]. Spermidine transport out via proton antiport, encoded by tet(C) [WP_000841446_1].
- 2 H+ [extracellular space] + Succinate [extracellular space] → 2 H+ [cytosol] + Succinate [cytosol]. Succinate transport via proton symport (2 H), encoded by SALWKB2_RS09015 [WP_025331347_1].
- H+ [extracellular space] + Succinate [extracellular space] ⇌ H+ [cytosol] + Succinate [cytosol]. Succinate transport via proton symport, encoded by SALWKB2_RS01640 [WP_025329952_1].
- Sodium [extracellular space] + L-Threonine [extracellular space] → Sodium [cytosol] + L-Threonine [cytosol]. L-threonine  via sodium symport, encoded by sstT [WP_025331653_1].
- Uracil [extracellular space] ⇌ Uracil [cytosol]. Uracil transport via facilated diffusion, encoded by WP_025330478.1.

Genes: WP_080690480.1, SALWKB2_RS08830, SALWKB2_RS01640, SALWKB2_RS10300, SALWKB2_RS09015, SALWKB2_RS03240, SALWKB2_RS10750, WP_025330265.1, SALWKB2_RS06500, SALWKB2_RS01915, WP_025331465.1, SALWKB2_RS03245, SALWKB2_RS03650, proP, WP_038648831.1, sstT, tet(C), WP_025330478.1

Subsystem: Transport, extracellular